One subsystem of Lactobacillus gasseri 2016 (Tjmoutinho/Lactobacillus), a genome-scale metabolic model of Lactobacillus gasseri 2016: 14 reactions and 12 genes.
The model file names no subsystems; reactions are grouped by the subsystem or pathway that their identifiers have in BiGG, VMH, KEGG or MetaCyc, so a group may be only a fragment of its pathway.

1. CDP-3,6-dideoxy-D-glucose 2-epimerase, EC 5.1.3.10
   CDPparatose <-> CDPtyvelose  (cytosol)
   Genes: 1346615_._3_._peg_._2

2. N-Acetyl-D-glucosamine-6-phosphate amidohydrolase, EC 3.5.1.25
   H2O + N-Acetyl-D-glucosamine 6-phosphate <-> Acetate + D-Glucosamine phosphate  (cytosol)
   Genes: 1346615_._3_._peg_._1551

3. D-glucosamine-6-phosphate aminohydrolase (ketol isomerizing), EC 3.5.99.6
   H2O + D-Glucosamine phosphate -> NH3 + D-fructose-6-phosphate  (cytosol)
   Genes: 1346615_._3_._peg_._1394

4. D-Glucosamine 1-phosphate 1,6-phosphomutase, EC 5.4.2.10
   D-Glucosamine1-phosphate <-> D-Glucosamine phosphate  (cytosol)
   Genes: 1346615_._3_._peg_._606

5. N-Acetyl-D-glucosamine 6-phosphate 2-epimerase, EC 5.1.3.9
   N-Acetyl-D-glucosamine 6-phosphate <-> N-Acetylmannosamine 6-phosphate  (cytosol)
   Genes: 1346615_._3_._peg_._1223

6. ATP:N-acyl-D-mannosamine 6-phosphotransferase, EC 2.7.1.60
   ATP + N-Acetyl-D-mannosamine <-> ADP + H+ + N-Acetylmannosamine 6-phosphate  (cytosol)
   Genes: 1346615_._3_._peg_._828

7. UDP-N-acetylmuramate:NADP+ oxidoreductase, EC 1.1.1.158, 1.3.1.98
   NADP + UDP-MurNAc <-> NADPH + H+ + UDP-N-acetylglucosamine enolpyruvate  (cytosol)
   Genes: 1346615_._3_._peg_._613

8. Phosphoenolpyruvate:UDP-N-acetyl-D-glucosamine 1-carboxyvinyl-transferase, EC 2.5.1.7
   UDP-N-acetylglucosamine + Phosphoenolpyruvate <-> Phosphate + UDP-N-acetylglucosamine enolpyruvate  (cytosol)
   Genes: 1346615_._3_._peg_._857

9. Acetyl-CoA:D-glucosamine-1-phosphate N-acetyltransferase, EC 2.3.1.157
   Acetyl-CoA + D-Glucosamine1-phosphate -> CoA + H+ + N-Acetyl-D-glucosamine1-phosphate  (cytosol)
   Genes: 1346615_._3_._peg_._841 and 1346615_._3_._peg_._841

10. UTP:N-acetyl-alpha-D-glucosamine-1-phosphate uridylyltransferase, EC 2.7.7.23
   UTP + N-Acetyl-D-glucosamine1-phosphate <-> PPi + UDP-N-acetylglucosamine  (cytosol)
   Genes: 1346615_._3_._peg_._841 and 1346615_._3_._peg_._841

11. UDP-N-acetyl-D-glucosamine 2-epimerase, EC 3.2.1.183, 5.1.3.14
   H2O + UDP-N-acetylglucosamine -> UDP + N-Acetyl-D-mannosamine  (cytosol)
   Genes: 1346615_._3_._peg_._2

12. UDP-N-acetyl-D-glucosamine 4-epimerase, EC 5.1.3.2, 5.1.3.7
   UDP-N-acetylglucosamine <-> UDP-N-acetyl-D-galactosamine  (cytosol)
   Genes: 1346615_._3_._peg_._1639 or 1346615_._3_._peg_._645

13. UDP-N-acetyl-D-glucosamine 2-epimerase, EC 5.1.3.14
   UDP-N-acetylglucosamine <-> UDP-N-acetyl-D-mannosamine  (cytosol)
   Genes: 1346615_._3_._peg_._2

14. ATP:D-galacturonate 1-phosphotransferase, EC 2.7.1.44
   ATP + D-Galacturonate <-> ADP + H+ + D-Galacturonate 1-phosphate  (cytosol)
   Genes: 1346615_._3_._peg_._1165

Genes: 1346615_._3_._peg_._2, 1346615_._3_._peg_._1639, 1346615_._3_._peg_._645, 1346615_._3_._peg_._1551, 1346615_._3_._peg_._828, 1346615_._3_._peg_._1394, 1346615_._3_._peg_._1223, 1346615_._3_._peg_._613, 1346615_._3_._peg_._857, 1346615_._3_._peg_._841, 1346615_._3_._peg_._1165, 1346615_._3_._peg_._606

Subsystem: Amino sugar and nucleotide sugar metabolism